# Nucleotide excision repair - Bacillus subtilis subsp. subtilis AG1839
KEGG pathway bsut03420
Organism: Bacillus subtilis subsp. subtilis AG1839 (Prokaryotes > Bacteria > Bacilli > Bacillus)
Projected from a reference pathway through KEGG orthologs, so not all of it need apply to this organism.
Class: Genetic Information Processing > Replication and repair

Genes:
- mfd (BSUB_00066): transcription-repair coupling factor [K03723; EC 5.6.2.4]
- uvrA (BSUB_03746): excinuclease ABC subunit A [K03701]
- uvrB (BSUB_03747): excinuclease ABC subunit B [K03702]
- uvrC (BSUB_03037): excinuclease ABC subunit C [K03703]
- pcrA (BSUB_00732): ATP-dependent DNA helicase [K03657; EC 5.6.2.4]
- yjcD (BSUB_01285): ATP-dependent DNA helicase [K03657; EC 5.6.2.4]
- helD (BSUB_03573): DNA 3'-5' helicase IV [K03657; EC 5.6.2.4]
- polA (BSUB_03097): DNA polymerase I [K02335; EC 2.7.7.7]
- ligA (BSUB_00733): NAD-dependent DNA ligase LigA [K01972; EC 6.5.1.2]
